One subsystem of Lactobacillus crispatus strain UMNLC2 (Tjmoutinho/Lactobacillus), a genome-scale metabolic model of Lactobacillus crispatus: 4 reactions and 3 genes.
The model file names no subsystems; reactions are grouped by the subsystem or pathway that their identifiers have in BiGG, VMH, KEGG or MetaCyc, so a group may be only a fragment of its pathway.

1. L-tyrosine carboxy-lyase (tyramine-forming), EC 4.1.1.25, 4.1.1.28
   H+ + L-Tyrosine => CO2 + Tyramine  (cytosol)
   Genes: 47770__SBML_DOTBSBML_DOT__peg_._1129

2. 3,4-Dihydroxy-L-phenylalanine carboxy-lyase, EC 4.1.1.25, 4.1.1.28
   H+ + L-Dopa <=> CO2 + Dopamine  (cytosol)
   Genes: 47770__SBML_DOTBSBML_DOT__peg_._1129

3. 4-Hydroxyphenylpyruvate:oxygen oxidoreductase (decarboxylating), EC 1.2.3.13
   O2 + 2 p-hydroxyphenylpyruvate <=> 2 CO2 + 2 4-Hydroxyphenylacetate  (cytosol)
   Genes: 47770__SBML_DOTBSBML_DOT__peg_._1076

4. 3,4-Dihydroxyphenylethyleneglycol:NAD+ oxidoreductase, EC 1.1.1.1
   NAD + 3,4-Dihydroxyphenylethyleneglycol <=> NADH + H+ + 3,4-Dihydroxymandelaldehyde  (cytosol)
   Genes: 47770__SBML_DOTBSBML_DOT__peg_._952

Genes: 47770__SBML_DOTBSBML_DOT__peg_._1129, 47770__SBML_DOTBSBML_DOT__peg_._1076, 47770__SBML_DOTBSBML_DOT__peg_._952

Subsystem: Tyrosine metabolism